Biosynthesis of secondary metabolites - Ralstonia pseudosolanacearum RS 476 (part 2 of 3)
KEGG pathway rpu01110
Organism: Ralstonia pseudosolanacearum RS 476 (Prokaryotes > Bacteria > Betaproteobacteria > Ralstonia)
Genes are placed on KEGG's reference pathway by orthology. The organism may not use every step.
Only part of this genome's gene assignments is listed here.

Ubiquinone biosynthesis, prokaryotes, chorismate (+ polyprenyl-PP) => ubiquinol (module M00117, partly present)
8. 5-Methoxy-2-methyl-3-(all-trans-polyprenyl)benzene-1,4-diol <=> 3-Demethylubiquinol. 5-Methoxy-2-methyl-3-(all-trans-polyprenyl)benzene-1,4-diol + Reduced acceptor + Oxygen <=> 3-Demethylubiquinol + Acceptor + H2O (R12067, EC 1.14.99.60). Catalysed by 3-demethoxyubiquinol 3-hydroxylase: CDC45_14530.
9. 3-Demethylubiquinol <=> Ubiquinol. S-Adenosyl-L-methionine + 3-Demethylubiquinol <=> S-Adenosyl-L-homocysteine + Ubiquinol (R12657, EC 2.1.1.64). Catalysed by 2-polyprenyl-6-hydroxyphenyl methylase / 3-demethylubiquinone-9 3-methyltransferase: CDC45_04615.

Staphyloferrin B biosynthesis, L-serine => staphyloferrin B (module M00875, partly present)
1. L-Serine <=> O-Phospho-L-serine. Reaction R12344.
2. O-Phospho-L-serine <=> N-[(2S)-2-Amino-2-carboxyethyl]-L-glutamate. O-Phospho-L-serine + L-Glutamate <=> N-[(2S)-2-Amino-2-carboxyethyl]-L-glutamate + Orthophosphate (R11705, EC 2.5.1.140). Catalysed by N-(2-amino-2-carboxyethyl)-L-glutamate synthase: CDC45_19715.
3. N-[(2S)-2-Amino-2-carboxyethyl]-L-glutamate <=> L-2,3-Diaminopropanoate. N-[(2S)-2-Amino-2-carboxyethyl]-L-glutamate + NAD+ + H2O <=> 2-Oxoglutarate + L-2,3-Diaminopropanoate + NADH + H+ (R11655, EC 1.5.1.51). Catalysed by N-[(2S)-2-amino-2-carboxyethyl]-L-glutamate dehydrogenase: CDC45_19720.
4. L-2,3-Diaminopropanoate + Citrate <=> 2-[(L-Alanin-3-ylcarbamoyl)methyl]-2-hydroxybutanedioate. ATP + L-2,3-Diaminopropanoate + Citrate <=> AMP + Diphosphate + 2-[(L-Alanin-3-ylcarbamoyl)methyl]-2-hydroxybutanedioate (R12308, EC 6.3.2.54). Catalysed by L-2,3-diaminopropanoate---citrate ligase: CDC45_19735.
5. 2-[(L-Alanin-3-ylcarbamoyl)methyl]-2-hydroxybutanedioate <=> 2-[(2-Aminoethylcarbamoyl)methyl]-2-hydroxybutanedioate. 2-[(L-Alanin-3-ylcarbamoyl)methyl]-2-hydroxybutanedioate <=> 2-[(2-Aminoethylcarbamoyl)methyl]-2-hydroxybutanedioate + CO2 (R12309, EC 4.1.1.117). Catalysed by 2-[(L-alanin-3-ylcarbamoyl)methyl]-2-hydroxybutanedioate decarboxylase: CDC45_19750.
6. 2-[(2-Aminoethylcarbamoyl)methyl]-2-hydroxybutanedioate <=> 2-[(L-Alanin-3-ylcarbamoyl)methyl]-3-(2-aminoethylcarbamoyl)-2-hydroxypropanoate. ATP + 2-[(2-Aminoethylcarbamoyl)methyl]-2-hydroxybutanedioate + L-2,3-Diaminopropanoate <=> AMP + Diphosphate + 2-[(L-Alanin-3-ylcarbamoyl)methyl]-3-(2-aminoethylcarbamoyl)-2-hydroxypropanoate (R12311, EC 6.3.2.55). Catalysed by 2-[(L-alanin-3-ylcarbamoyl)methyl]-3-(2-aminoethylcarbamoyl)-2-hydroxypropanoate/diaminobutyryl-citryl-ethanolamine synthase: CDC45_19740.
7. 2-[(L-Alanin-3-ylcarbamoyl)methyl]-3-(2-aminoethylcarbamoyl)-2-hydroxypropanoate <=> Staphyloferrin B. ATP + 2-[(L-Alanin-3-ylcarbamoyl)methyl]-3-(2-aminoethylcarbamoyl)-2-hydroxypropanoate + 2-Oxoglutarate <=> AMP + Diphosphate + Staphyloferrin B (R12312, EC 6.3.2.56). Catalysed by staphyloferrin B/achromobactin synthase: CDC45_19725.

Trehalose biosynthesis, D-glucose-1P => trehalose (module M00565, partly present)
1. D-Glucose 1-phosphate <=> ADP-glucose. Reaction R00948.
2. ADP-glucose <=> Amylose. ADP-glucose + Amylose <=> ADP + Amylose (R02421, EC 2.4.1.21). Catalysed by starch synthase: CDC45_18830.
3. Amylose <=> Starch (R02110, EC 2.4.1.18). Catalysed by 1,4-alpha-glucan branching enzyme: CDC45_18815.
4. Starch <=> Maltodextrin. Starch + n H2O <=> (n+1) Maltodextrin (R11261, EC 3.2.1.68). Catalysed by isoamylase: glgX (CDC45_18805).
5. Maltodextrin <=> 1-alpha-D-[(1->4)-alpha-D-Glucosyl](n-1)-alpha-D-glucopyranoside (R01824, EC 5.4.99.15). Catalysed by (1->4)-alpha-D-glucan 1-alpha-D-glucosylmutase: treY (CDC45_18790).
6. 1-alpha-D-[(1->4)-alpha-D-Glucosyl](n-1)-alpha-D-glucopyranoside <=> alpha,alpha-Trehalose. 1-alpha-D-[(1->4)-alpha-D-Glucosyl](n-1)-alpha-D-glucopyranoside + H2O <=> alpha,alpha-Trehalose + Maltodextrin (R11256, EC 3.2.1.141). Catalysed by maltooligosyltrehalose trehalohydrolase: treZ (CDC45_18800).

Ornithine-ammonia cycle (module M00978, partly present)
1. Ammonia <=> L-Glutamine. ATP + L-Glutamate + Ammonia <=> ADP + Orthophosphate + L-Glutamine (R00253, EC 6.3.1.2). Catalysed by glutamine synthetase: glnA (CDC45_22045).
2. L-Glutamine <=> Carbamoyl phosphate. 2 ATP + L-Glutamine + HCO3- + H2O <=> 2 ADP + Orthophosphate + L-Glutamate + Carbamoyl phosphate (R00575, EC 6.3.5.5). Catalysed by carbamoyl-phosphate synthase large subunit: carB (CDC45_07805); carbamoyl-phosphate synthase small subunit: CDC45_07795.
3. Carbamoyl phosphate <=> L-Citrulline. Carbamoyl phosphate + L-Ornithine <=> Orthophosphate + L-Citrulline (R01398, EC 2.1.3.3). Catalysed by ornithine carbamoyltransferase: argF (CDC45_12995).
4. L-Citrulline <=> N-(L-Arginino)succinate. ATP + L-Citrulline + L-Aspartate <=> AMP + Diphosphate + N-(L-Arginino)succinate (R01954, EC 6.3.4.5). Catalysed by argininosuccinate synthase: CDC45_12990.
5. N-(L-Arginino)succinate <=> L-Arginine. N-(L-Arginino)succinate <=> Fumarate + L-Arginine (R01086, EC 4.3.2.1). Catalysed by argininosuccinate lyase: argH (CDC45_12040).
6. L-Arginine <=> CO2 + Ammonia. Reaction R13308.

C10-C20 isoprenoid biosynthesis, bacteria (module M00364, partly present)
1. Dimethylallyl diphosphate + Isopentenyl diphosphate <=> Geranyl diphosphate. Dimethylallyl diphosphate + Isopentenyl diphosphate <=> Diphosphate + Geranyl diphosphate (R01658, EC 2.5.1.1). Catalysed by farnesyl diphosphate synthase: CDC45_11340.
2. Geranyl diphosphate + Isopentenyl diphosphate <=> trans,trans-Farnesyl diphosphate. Geranyl diphosphate + Isopentenyl diphosphate <=> Diphosphate + trans,trans-Farnesyl diphosphate (R02003, EC 2.5.1.10). Catalysed by farnesyl diphosphate synthase: CDC45_11340.
3. trans,trans-Farnesyl diphosphate + Isopentenyl diphosphate <=> Geranylgeranyl diphosphate. Reaction R02061.

Further reactions
3-Oxo-OPC8-CoA <=> OPC6-CoA. OPC6-CoA + Acetyl-CoA <=> CoA + 3-Oxo-OPC8-CoA (R07891, EC 2.3.1.16). Catalysed by acetyl-CoA acyltransferase: CDC45_09075, CDC45_02435.
3-Oxo-OPC6-CoA <=> OPC4-CoA. OPC4-CoA + Acetyl-CoA <=> CoA + 3-Oxo-OPC6-CoA (R07895, EC 2.3.1.16). Catalysed by acetyl-CoA acyltransferase: CDC45_09075, CDC45_02435.
3-Oxo-OPC4-CoA <=> (+)-7-Isojasmonic acid CoA. (+)-7-Isojasmonic acid CoA + Acetyl-CoA <=> CoA + 3-Oxo-OPC4-CoA (R07899, EC 2.3.1.16). Catalysed by acetyl-CoA acyltransferase: CDC45_09075, CDC45_02435.
Geranylgeranyl diphosphate <=> Prephytoene diphosphate. 2 Geranylgeranyl diphosphate <=> Diphosphate + Prephytoene diphosphate (R02065, EC 2.5.1.32). Catalysed by 15-cis-phytoene synthase: hpnD (CDC45_08510).
Prephytoene diphosphate <=> 15-cis-Phytoene. Prephytoene diphosphate <=> Diphosphate + 15-cis-Phytoene (R04218, EC 2.5.1.32). Catalysed by 15-cis-phytoene synthase: hpnD.
Acetyl-CoA <=> Acetoacetyl-CoA. 2 Acetyl-CoA <=> CoA + Acetoacetyl-CoA (R00238, EC 2.3.1.16, 2.3.1.9). Catalysed by acetyl-CoA C-acetyltransferase: CDC45_01420, CDC45_08410, CDC45_08435, CDC45_09075; acetyl-CoA acyltransferase: CDC45_09075, CDC45_02435.
trans-Anhydromevalonate 5-phosphate <=> Isopentenyl phosphate. trans-Anhydromevalonate 5-phosphate <=> Isopentenyl phosphate + CO2 (R12895, EC 4.1.1.126). Catalysed by flavin prenyltransferase: CDC45_14815.
2-Phosphoglycolate <=> Glycolate. 2-Phosphoglycolate + H2O <=> Glycolate + Orthophosphate (R01334, EC 3.1.3.18). Catalysed by phosphoglycolate phosphatase: gph (CDC45_03000), CDC45_05325, CDC45_14680, CDC45_20045.
Glycolate + Oxygen <=> Glyoxylate + Hydrogen peroxide (R00475, EC 1.1.3.15). Catalysed by glycolate dehydrogenase FAD-linked subunit: CDC45_13565; glycolate dehydrogenase FAD-binding subunit: CDC45_13570; glycolate dehydrogenase iron-sulfur subunit: CDC45_13575.
Hydrogen peroxide <=> Oxygen. 2 Hydrogen peroxide <=> Oxygen + 2 H2O (R00009, EC 1.11.1.6). Catalysed by catalase: CDC45_25580.
Glycine <=> L-Serine. 5,10-Methylenetetrahydrofolate + Glycine + H2O <=> Tetrahydrofolate + L-Serine (R00945, EC 2.1.2.1). Catalysed by glycine hydroxymethyltransferase: glyA (CDC45_03775), glyA (CDC45_17855).
Hydroxypyruvate <=> D-Glycerate. D-Glycerate + NAD+ <=> Hydroxypyruvate + NADH + H+ (R01388, EC 1.1.1.81). Catalysed by glyoxylate/hydroxypyruvate/2-ketogluconate reductase: CDC45_05285, CDC45_22345; glyoxylate/hydroxypyruvate reductase: CDC45_01350.
Hydroxypyruvate <=> D-Glycerate. D-Glycerate + NADP+ <=> Hydroxypyruvate + NADPH + H+ (R01392, EC 1.1.1.79, 1.1.1.81). Catalysed by glyoxylate/hydroxypyruvate/2-ketogluconate reductase: CDC45_05285, CDC45_22345; glyoxylate/hydroxypyruvate reductase: CDC45_01350.
Glycine <=> Ammonia. Glycine + Tetrahydrofolate + NAD+ <=> 5,10-Methylenetetrahydrofolate + Ammonia + CO2 + NADH + H+ (R01221, EC 1.4.1.27). Catalysed by glycine cleavage system P protein (glycine dehydrogenase): gcvP (CDC45_16855); dihydrolipoyl dehydrogenase: lpdA (CDC45_06550), lpdA (CDC45_08255); glycine cleavage system T protein (aminomethyltransferase): gcvT (CDC45_16845); glycine cleavage system H protein: gcvH (CDC45_16850).
Demethylmenaquinol <=> Menaquinol. Demethylmenaquinol + S-Adenosyl-L-methionine <=> Menaquinol + S-Adenosyl-L-homocysteine (R09736, EC 2.1.1.163). Catalysed by demethylmenaquinone methyltransferase / 2-methoxy-6-polyprenyl-1,4-benzoquinol methylase: CDC45_02350.
D-Mannose 6-phosphate <=> D-Mannose 1-phosphate (R01818, EC 5.4.2.8). Catalysed by phosphomannomutase / phosphoglucomutase: CDC45_03575.
Isopenicillin N <=> Penicillin N (R04147, EC 5.1.1.17). Catalysed by isopenicillin-N epimerase: CDC45_21100.
Uroporphyrinogen III <=> Precorrin 2. 2 S-Adenosyl-L-methionine + Uroporphyrinogen III <=> 2 S-Adenosyl-L-homocysteine + Precorrin 2 (R03194, EC 2.1.1.107). Catalysed by uroporphyrin-III C-methyltransferase: cobA (CDC45_12320); uroporphyrinogen III methyltransferase / synthase: CDC45_12005.
Anthranilate <=> Anthraniloyl-CoA. ATP + Anthranilate + CoA <=> AMP + Diphosphate + Anthraniloyl-CoA (R00982, EC 6.2.1.32). Catalysed by 2-aminobenzoate-CoA ligase: CDC45_17770.
Anthraniloyl-CoA <=> 2-Methylquinolin-4-ol. Anthraniloyl-CoA + 2 Malonyl-CoA <=> 2-Methylquinolin-4-ol + 3 CO2 + 3 CoA (R12049, EC 2.3.1.-). Catalysed by acyl carrier protein: CDC45_05380.
Indoleglycerol phosphate <=> Indole. Indoleglycerol phosphate <=> Indole + D-Glyceraldehyde 3-phosphate (R02340, EC 4.2.1.20). Catalysed by tryptophan synthase alpha chain: CDC45_10135; tryptophan synthase beta chain: trpB.
L-Methionine <=> S-Adenosyl-L-methionine. Orthophosphate + Diphosphate + S-Adenosyl-L-methionine <=> ATP + L-Methionine + H2O (R00177, EC 2.5.1.6). Catalysed by S-adenosylmethionine synthetase: CDC45_00680.
L-4-Hydroxyphenylglycine + L-Arginine + L-Serine <=> Nocardicin G. 5 ATP + 3 L-4-Hydroxyphenylglycine + L-Arginine + L-Serine + H2O <=> 5 AMP + 5 Diphosphate + Nocardicin G + L-4-Hydroxyphenylglycyl-L-arginine (R10880). Catalysed by MbtH protein: CDC45_18420, CDC45_20820.
Prephenate <=> L-Arogenate. Oxaloacetate + L-Arogenate <=> L-Aspartate + Prephenate (R01731, EC 2.6.1.57). Catalysed by aromatic-amino-acid transaminase: CDC45_05165.
L-Arogenate <=> L-Phenylalanine. L-Arogenate <=> L-Phenylalanine + H2O + CO2 (R00691, EC 4.2.1.51, 4.2.1.91). Catalysed by cyclohexadienyl dehydratase: CDC45_12785; chorismate mutase / prephenate dehydratase: pheA.
3-Dehydroshikimate <=> 3,4-Dihydroxybenzoate. 3-Dehydroshikimate <=> 3,4-Dihydroxybenzoate + H2O (R01627, EC 4.2.1.118). Catalysed by 3-dehydroshikimate dehydratase: CDC45_24675.
Cadaverine => N-Hydroxycadaverine. Cadaverine + FADH2 + Oxygen <=> N-Hydroxycadaverine + FAD + H2O (R13598, EC 1.14.13.-). Catalysed by putrescine/cadaverine/1,3-diaminopropane N-hydroxylase: CDC45_09345.
L-Glutamate + L-Cysteine => gamma-L-Glutamyl-L-cysteine. ATP + L-Glutamate + L-Cysteine <=> ADP + Orthophosphate + gamma-L-Glutamyl-L-cysteine (R00894, EC 6.3.2.2). Catalysed by glutamate---cysteine ligase: gshA (CDC45_01765).
L-Histidine => Hercynine. L-Histidine + 3 S-Adenosyl-L-methionine + H+ <=> Hercynine + 3 S-Adenosyl-L-homocysteine (R01169, EC 2.1.1.44). Catalysed by L-histidine Nalpha-methyltransferase: egtD (CDC45_04875).
trans,trans-Farnesyl diphosphate <=> di-trans,poly-cis-Undecaprenyl diphosphate. trans,trans-Farnesyl diphosphate + 8 Isopentenyl diphosphate <=> di-trans,poly-cis-Undecaprenyl diphosphate + 8 Diphosphate (R06447, EC 2.5.1.31). Catalysed by undecaprenyl diphosphate synthase: uppS (CDC45_07250).
trans,trans-Farnesyl diphosphate <=> all-trans-Octaprenyl diphosphate. trans,trans-Farnesyl diphosphate + 5 Isopentenyl diphosphate <=> all-trans-Octaprenyl diphosphate + 5 Diphosphate (R09248, EC 2.5.1.90). Catalysed by octaprenyl-diphosphate synthase: CDC45_14370.
S-Farnesyl protein <=> Protein C-terminal S-farnesyl-L-cysteine. S-Farnesyl protein + H2O <=> Protein C-terminal S-farnesyl-L-cysteine + Peptide (R09845, EC 3.4.24.84). Catalysed by STE24 endopeptidase: CDC45_04830.
Acyl-carrier protein + Malonyl-CoA <=> Malonyl-[acyl-carrier protein]. Malonyl-CoA + Acyl-carrier protein <=> CoA + Malonyl-[acyl-carrier protein] (R01626, EC 2.3.1.39). Catalysed by [acyl-carrier-protein] S-malonyltransferase: fabD (CDC45_05370).
Acetyl-CoA <=> Malonyl-CoA. ATP + Acetyl-CoA + HCO3- <=> ADP + Orthophosphate + Malonyl-CoA (R00742, EC 6.4.1.2). Catalysed by acetyl-CoA carboxylase, biotin carboxylase subunit: accC (CDC45_14185), accC (CDC45_22320); acetyl-CoA carboxylase carboxyl transferase subunit alpha: CDC45_06000; acetyl-CoA carboxylase carboxyl transferase subunit beta: CDC45_10130; acetyl-CoA carboxylase biotin carboxyl carrier protein: accB (CDC45_14180), CDC45_22305, CDC45_22325.
Acetaldehyde <=> Acetate. Acetaldehyde + NAD+ + H2O <=> Acetate + NADH + H+ (R00710, EC 1.2.1.3). Catalysed by aldehyde dehydrogenase (NAD+): CDC45_07510, CDC45_11975.
Acetate <=> Acetyl-CoA. ATP + Acetate + CoA <=> AMP + Diphosphate + Acetyl-CoA (R00235, EC 6.2.1.1). Catalysed by acetyl-CoA synthetase: acs (CDC45_10000), CDC45_20870, CDC45_23970.
Propanoyl-CoA + Acetyl-CoA <=> 2-Methylacetoacetyl-CoA. Propanoyl-CoA + Acetyl-CoA <=> CoA + 2-Methylacetoacetyl-CoA (R00927, EC 2.3.1.16). Catalysed by acetyl-CoA acyltransferase: CDC45_09075, CDC45_02435.
Acetaldehyde <=> Acetate. Acetaldehyde + NADP+ + H2O <=> Acetate + NADPH + H+ (R00711, EC 1.2.1.-). Catalysed by aldehyde dehydrogenase: CDC45_15990.
Malonyl-CoA <=> Dodecanoyl-[acyl-carrier protein]. Malonyl-CoA + Acetyl-CoA <=> Dodecanoyl-[acyl-carrier protein] (R11671). Catalysed by 3-oxoacyl-[acyl-carrier protein] reductase: CDC45_02235, CDC45_02770, fabG (CDC45_05375), CDC45_11155, fabG (CDC45_11980), CDC45_19135, CDC45_19420; enoyl-[acyl-carrier protein] reductase I: CDC45_06020; [acyl-carrier-protein] S-malonyltransferase: fabD.
4-Hydroxybenzoyl-CoA <=> 4-Hydroxybenzoate. 4-Hydroxybenzoyl-CoA + H2O <=> 4-Hydroxybenzoate + CoA (R01301, EC 3.1.2.23). Catalysed by 4-hydroxybenzoyl-CoA thioesterase: CDC45_09395, CDC45_17775.
L-Aspartate <=> Oxaloacetate. L-Aspartate + 2-Oxoglutarate <=> Oxaloacetate + L-Glutamate (R00355, EC 2.6.1.1). Catalysed by aspartate aminotransferase: CDC45_05625, CDC45_22335, CDC45_23815.
Pyruvate <=> Phosphoenolpyruvate. ATP + Pyruvate + H2O <=> AMP + Phosphoenolpyruvate + Orthophosphate (R00199, EC 2.7.9.2). Catalysed by pyruvate, water dikinase: CDC45_07315.
Pyruvate <=> Phosphoenolpyruvate. ATP + Pyruvate <=> ADP + Phosphoenolpyruvate (R00200, EC 2.7.1.40). Catalysed by pyruvate kinase: pyk (CDC45_02960), pyk (CDC45_24915).
Pyruvate <=> Acetyl-CoA. Pyruvate + CoA + NAD+ <=> Acetyl-CoA + CO2 + NADH + H+ (R00209, EC 1.2.1.104). Catalysed by pyruvate dehydrogenase E1 component: aceE (CDC45_08240); dihydrolipoyl dehydrogenase: lpdA; pyruvate dehydrogenase E2 component (dihydrolipoyllysine-residue acetyltransferase): aceF (CDC45_08245).
Oxaloacetate <=> Phosphoenolpyruvate. GTP + Oxaloacetate <=> GDP + Phosphoenolpyruvate + CO2 (R00431, EC 4.1.1.32). Catalysed by phosphoenolpyruvate carboxykinase (GTP): CDC45_00090.
Oxaloacetate <=> Phosphoenolpyruvate. ITP + Oxaloacetate <=> IDP + Phosphoenolpyruvate + CO2 (R00726, EC 4.1.1.32). Catalysed by phosphoenolpyruvate carboxykinase (GTP): CDC45_00090.
4-Coumarate <=> 4-Hydroxystyrene. 4-Coumarate <=> 4-Hydroxystyrene + CO2 (R02952, EC 4.1.1.102). Catalysed by flavin prenyltransferase: CDC45_14815.
Feruloyl-CoA <=> 4-Hydroxy-3-methoxyphenyl-beta-hydroxypropanoyl-CoA. Feruloyl-CoA + H2O <=> 4-Hydroxy-3-methoxyphenyl-beta-hydroxypropanoyl-CoA (R05772, EC 4.1.2.61). Catalysed by feruloyl-CoA hydratase/lyase: CDC45_18740.
4-Hydroxy-3-methoxyphenyl-beta-hydroxypropanoyl-CoA <=> 4-Hydroxy-3-methoxy-benzaldehyde. 4-Hydroxy-3-methoxyphenyl-beta-hydroxypropanoyl-CoA <=> 4-Hydroxy-3-methoxy-benzaldehyde + Acetyl-CoA (R05773, EC 4.1.2.61). Catalysed by feruloyl-CoA hydratase/lyase: CDC45_18740.
Sinapyl alcohol <=> Syringyl lignin (R03919, EC 1.11.1.21). Catalysed by catalase-peroxidase: katG (CDC45_04005).
L-Tyrosine <=> 3,4-Dihydroxy-L-phenylalanine. L-Tyrosine + Oxygen <=> 3,4-Dihydroxy-L-phenylalanine + H2O (R00731, EC 1.14.18.1). Catalysed by tyrosinase: CDC45_01730, CDC45_07720.
L-Tyrosine <=> 3-(4-Hydroxyphenyl)pyruvate. L-Tyrosine + 2-Oxoglutarate <=> 3-(4-Hydroxyphenyl)pyruvate + L-Glutamate (R00734, EC 2.6.1.1, 2.6.1.57, 2.6.1.9). Catalysed by aspartate aminotransferase: CDC45_05625, CDC45_22335, CDC45_23815; histidinol-phosphate aminotransferase: CDC45_04650, CDC45_15045; aromatic-amino-acid transaminase: CDC45_05165.
Tyramine <=> Dopamine. Tyramine + Oxygen + NADH + H+ <=> Dopamine + NAD+ + H2O (R02383, EC 1.14.18.1). Catalysed by tyrosinase: CDC45_01730, CDC45_07720.
Coniferyl alcohol <=> Guaiacyl lignin (R02596, EC 1.11.1.21). Catalysed by catalase-peroxidase: katG.
4-Coumaryl alcohol <=> p-Hydroxyphenyl lignin (R04007, EC 1.11.1.21). Catalysed by catalase-peroxidase: katG.
Dimethylallyl diphosphate <=> tRNA containing 6-isopentenyladenosine. Dimethylallyl diphosphate + tRNA adenine <=> Diphosphate + tRNA containing 6-isopentenyladenosine (R01122, EC 2.5.1.75). Catalysed by tRNA dimethylallyltransferase: CDC45_13045.
Dimethylallyl diphosphate <=> 1-Hydroxy-2-methyl-2-butenyl 4-diphosphate. Dimethylallyl diphosphate + 2 Oxidized ferredoxin + H2O <=> 1-Hydroxy-2-methyl-2-butenyl 4-diphosphate + 2 Reduced ferredoxin + 2 H+ (R08210, EC 1.17.7.4). Catalysed by 4-hydroxy-3-methylbut-2-en-1-yl diphosphate reductase: CDC45_12435.
Menaquinone <=> Menaquinol. Menaquinone + H+ + NADH <=> Menaquinol + NAD+ (R02964, EC 1.6.5.2). Catalysed by NAD(P)H dehydrogenase (quinone): CDC45_03275, wrbA (CDC45_08025), CDC45_11260; NAD(P)H dehydrogenase (quinone): CDC45_21835.
Phylloquinol <=> Phylloquinone. Phylloquinone + NADH + H+ <=> Phylloquinol + NAD+ (R03816, EC 1.6.5.2). Catalysed by NAD(P)H dehydrogenase (quinone): CDC45_03275, wrbA, CDC45_11260; NAD(P)H dehydrogenase (quinone): CDC45_21835.
L-Valine <=> 3-Methyl-2-oxobutanoic acid. L-Valine + Pyruvate <=> 3-Methyl-2-oxobutanoic acid + L-Alanine (R01215, EC 2.6.1.66). Catalysed by alanine-synthesizing transaminase: CDC45_06835.
2-Oxoglutarate <=> Succinyl-CoA. 2-Oxoglutarate + CoA + NAD+ <=> Succinyl-CoA + CO2 + NADH + H+ (R08549, EC 1.2.1.105). Catalysed by 2-oxoglutarate dehydrogenase E1 component: CDC45_06540, CDC45_24495; dihydrolipoyl dehydrogenase: lpdA; 2-oxoglutarate dehydrogenase E2 component (dihydrolipoamide succinyltransferase): CDC45_06545.
L-Glutamate <=> 2-Oxoglutarate. 2 L-Glutamate + NADP+ <=> L-Glutamine + 2-Oxoglutarate + NADPH + H+ (R00114, EC 1.4.1.13). Catalysed by glutamate synthase (NADPH) large chain: CDC45_15120; glutamate synthase (NADPH) small chain: gltD (CDC45_15115).
L-Glutamate <=> L-Glutamyl 5-phosphate. ATP + L-Glutamate <=> ADP + L-Glutamyl 5-phosphate (R00239, EC 2.7.2.11). Catalysed by glutamate 5-kinase: CDC45_14350.
L-Glutamate <=> N-Acetyl-L-glutamate. Acetyl-CoA + L-Glutamate <=> CoA + N-Acetyl-L-glutamate (R00259, EC 2.3.1.1). Catalysed by amino-acid N-acetyltransferase: CDC45_18280; glutamate N-acetyltransferase / amino-acid N-acetyltransferase: CDC45_14425; amino-acid N-acetyltransferase: argA (CDC45_06445).
N-Acetyl-L-glutamate <=> N-Acetyl-L-glutamate 5-phosphate. ATP + N-Acetyl-L-glutamate <=> ADP + N-Acetyl-L-glutamate 5-phosphate (R02649, EC 2.7.2.8). Catalysed by acetylglutamate kinase: argB (CDC45_00175).
L-Glutamate + L-Aspartate 4-semialdehyde <=> 2-Oxoglutarate + L-2,4-Diaminobutanoate (R06977, EC 2.6.1.76). Catalysed by diaminobutyrate-2-oxoglutarate transaminase: ectB (CDC45_24795).
Uroporphyrinogen I <=> Coproporphyrinogen I. Uroporphyrinogen I <=> Coproporphyrinogen I + 4 CO2 (R04972, EC 4.1.1.37). Catalysed by uroporphyrinogen decarboxylase: CDC45_16895.
Protoporphyrin <=> Magnesium protoporphyrin. ATP + Protoporphyrin + Magnesium cation + H2O <=> ADP + Orthophosphate + Magnesium protoporphyrin + 2 H+ (R03877, EC 6.6.1.1). Catalysed by magnesium chelatase subunit D: CDC45_20745.
Heme <=> Heme O. Heme + H2O + trans,trans-Farnesyl diphosphate <=> Heme O + Diphosphate (R07411, EC 2.5.1.141). Catalysed by heme o synthase: CDC45_01900.
Heme O <=> Heme A. Heme O + H2O + 2 Acceptor <=> Heme A + 2 Reduced acceptor (R07412, EC 1.17.99.9). Catalysed by heme a synthase: CDC45_01895.
3-Phospho-D-glycerate <=> 3-Phospho-D-glyceroyl phosphate. ATP + 3-Phospho-D-glycerate <=> ADP + 3-Phospho-D-glyceroyl phosphate (R01512, EC 2.7.2.3). Catalysed by phosphoglycerate kinase: pgk (CDC45_02955).
3-Phospho-D-glycerate <=> 3-Phosphonooxypyruvate. 3-Phospho-D-glycerate + NAD+ <=> 3-Phosphonooxypyruvate + NADH + H+ (R01513, EC 1.1.1.95). Catalysed by D-3-phosphoglycerate dehydrogenase / 2-oxoglutarate reductase: CDC45_00080.
L-Serine <=> Pyruvate. L-Serine <=> Pyruvate + Ammonia (R00220, EC 4.3.1.17, 4.3.1.19). Catalysed by L-serine dehydratase: CDC45_16860, CDC45_17805; threonine dehydratase: ilvA (CDC45_02305), CDC45_04865.
L-Serine <=> O-Phospho-L-serine. O-Phospho-L-serine + H2O <=> L-Serine + Orthophosphate (R00582, EC 3.1.3.3). Catalysed by phosphoserine phosphatase: serB (CDC45_08450).
O-Phospho-L-serine <=> 3-Phosphonooxypyruvate. O-Phospho-L-serine + 2-Oxoglutarate <=> 3-Phosphonooxypyruvate + L-Glutamate (R04173, EC 2.6.1.52). Catalysed by phosphoserine aminotransferase: CDC45_04640.
L-Cystathionine <=> L-Homocysteine. L-Cystathionine + H2O <=> L-Homocysteine + Ammonia + Pyruvate (R01286, EC 4.4.1.13). Catalysed by cysteine-S-conjugate beta-lyase: CDC45_08445; cysteine-S-conjugate beta-lyase: CDC45_09460.
L-Homocysteine <=> L-Methionine. 5-Methyltetrahydrofolate + L-Homocysteine <=> Tetrahydrofolate + L-Methionine (R00946, EC 2.1.1.13). Catalysed by 5-methyltetrahydrofolate--homocysteine methyltransferase: CDC45_01515, CDC45_01520.
2-(2'-Methylthio)ethylmalic acid <=> 3-(2'-Methylthio)ethylmalic acid (R08620, EC 4.2.1.170). Catalysed by 3-isopropylmalate/(R)-2-methylmalate dehydratase large subunit: leuC.
2-Oxo-5-methylthiopentanoic acid <=> Homomethionine. 2-Oxo-5-methylthiopentanoic acid + L-Amino acid <=> Homomethionine + 2-Oxo acid (R08622, EC 2.6.1.-). Catalysed by branched-chain amino acid aminotransferase: CDC45_02935, CDC45_24300, CDC45_24465.
L-Homocysteine <=> L-Methionine. 5-Methyltetrahydropteroyltri-L-glutamate + L-Homocysteine <=> Tetrahydropteroyltri-L-glutamate + L-Methionine (R04405, EC 2.1.1.14). Catalysed by 5-methyltetrahydropteroyltriglutamate--homocysteine methyltransferase: CDC45_21000.
D-Glycerate <=> 2-Phospho-D-glycerate. D-Glycerate + ATP <=> 2-Phospho-D-glycerate + ADP (R08572, EC 2.7.1.165). Catalysed by glycerate 2-kinase: CDC45_02495, CDC45_24920.
2-Phospho-D-glycerate <=> Phosphoenolpyruvate. 2-Phospho-D-glycerate <=> Phosphoenolpyruvate + H2O (R00658, EC 4.2.1.11). Catalysed by enolase 1/2/3: CDC45_05795.
2-Phospho-D-glycerate <=> 3-Phospho-D-glycerate (R01518, EC 5.4.2.11). Catalysed by 2,3-bisphosphoglycerate-dependent phosphoglycerate mutase: gpmA (CDC45_01810); 2,3-bisphosphoglycerate-dependent phosphoglycerate mutase: CDC45_02565.
Ammonia <=> L-Glutamine. L-Glutamine + H2O <=> L-Glutamate + Ammonia (R00256, EC 3.5.1.2, 6.3.5.5). Catalysed by glutaminase: CDC45_23355; carbamoyl-phosphate synthase large subunit: carB; carbamoyl-phosphate synthase small subunit: CDC45_07795.
L-Proline <=> (S)-1-Pyrroline-5-carboxylate. L-Proline + NAD+ <=> (S)-1-Pyrroline-5-carboxylate + NADH + H+ (R01248, EC 1.5.1.2). Catalysed by pyrroline-5-carboxylate reductase: CDC45_13655.
L-Proline <=> (S)-1-Pyrroline-5-carboxylate. L-Proline + NADP+ <=> (S)-1-Pyrroline-5-carboxylate + NADPH + H+ (R01251, EC 1.5.1.2). Catalysed by pyrroline-5-carboxylate reductase: CDC45_13655.
L-Proline <=> (S)-1-Pyrroline-5-carboxylate. L-Proline + Quinone <=> (S)-1-Pyrroline-5-carboxylate + Hydroquinone (R01253, EC 1.5.5.2). Catalysed by RHH-type transcriptional regulator, proline utilization regulon repressor / proline dehydrogenase / delta 1-pyrroline-5-carboxylate dehydrogenase: putA (CDC45_16885).
ATP + Glycerol <=> ADP + sn-Glycerol 3-phosphate (R00847, EC 2.7.1.30). Catalysed by glycerol kinase: glpK (CDC45_15600).
Links D-Glyceraldehyde and D-Glycerate. D-Glyceraldehyde + NAD+ + H2O <=> D-Glycerate + NADH + H+ (R01752, EC 1.2.1.3). Catalysed by aldehyde dehydrogenase (NAD+): CDC45_07510, CDC45_11975.
